1496.2544.PATRIC.KEGGprot.bhi (csbl/cdifficile_diet_interactions): Glycerolipid metabolism
Organism: an organism or community that the file does not name
7 reactions and 14 genes.
The model file names no subsystems; reactions are grouped by the subsystem or pathway that their identifiers have in BiGG, VMH, KEGG or MetaCyc, so a group may be only a fragment of its pathway.
Identifiers like pob:LPB03_09055 are KEGG genes, often of other species, which seem to stand in for this genome's matching genes.

- Glyceride + H2O <=> Carboxylic acid + Glycerol + H+ in the cytosol. Monoacylglycerol Acylhydrolase (EC 3.1.1.23, 3.1.1.79), encoded by pob:LPB03_09055 or cck:Ccar_06355.
- ATP + Glycerol <=> ADP + H+ + Glycerol-3-phosphate in the cytosol. ATP:glycerol 3-phosphotransferase (EC 2.7.1.30), encoded by cdc:CD196_0688 or cdc:CD196_1250.
- Triglyceride + CoA <=> Acyl-CoA + 1,2-Diacyl-sn-glycerol in the cytosol. Acyl-Coa:1,2-Diacyl-Sn-Glycerol O-Acyltransferase (EC 2.3.1.20), encoded by sals:SLNWT_5536.
- 1,2-Diacyl-sn-glycerol + ATP <=> ADP + H+ + 1,2-diacyl-sn-glycerol 3-phosphate in the cytosol. ATP:1,2-diacylglycerol 3-phosphotransferase (EC 2.7.1.107), encoded by pdc:CDIF630_02283 or apr:Apre_0330 or cdf:CD630_24390.
- UDP-glucose + 1,2-Diacyl-sn-glycerol <=> Glcbeta1->3acyl2Gro + UDP in the cytosol. UDPglucose:1,2-diacylglycerol 3-D-glucosyltransferase (EC 2.4.1.157, 2.4.1.336), encoded by mpz:Marpi_0366 or cdc:CD196_0019 or cdc:CD196_1208 or tur:AT726_09390 or tnr:Thena_0183.
- UDP-glucose + Glcbeta1->3acyl2Gro <=> Diglucosyl-diacylglycerol + UDP in the cytosol. Diglucosyl diacylglycerol synthase (EC 2.4.1.-, 2.4.1.315), encoded by cdc:CD196_0019 or cdc:CD196_1208 or tur:AT726_09390.
- H2O + NAD + D-Glyceraldehyde => NADH + 2 H+ + Glycerate in the cytosol. D-Glyceraldehyde:Nad+ Oxidoreductase (EC 1.2.1.3), encoded by cdc:CD196_2070.

Genes: pob:LPB03_09055, cck:Ccar_06355, cdc:CD196_0688, cdc:CD196_1250, pdc:CDIF630_02283, apr:Apre_0330, cdf:CD630_24390, mpz:Marpi_0366, cdc:CD196_0019, cdc:CD196_1208, tur:AT726_09390, tnr:Thena_0183, sals:SLNWT_5536, cdc:CD196_2070